# Cardiolipin Biosynthesis CL(a-13:0/i-13:0/23:0/24:0) (SMP0433517, PW448166)

Organism: Mus musculus
Category: Metabolite Pathway / Metabolic
Propagated by homology from PW386524

## Description
Cardiolipin (CL) is an important component of the inner mitochondrial membrane where it constitutes about 20% of the total lipid composition. It is essential for the optimal function of numerous enzymes that are involved in mitochondrial energy metabolism (Wikipedia). Cardiolipin biosynthesis occurs mainly in the mitochondria, but there also exists an alternative synthesis route for CDP-diacylglycerol that takes place in the endoplasmic reticulum. This second route may supplement this pathway. All membrane-localized enzymes are coloured dark green in the image. First, dihydroxyacetone phosphate (or glycerone phosphate) from glycolysis is used by the cytosolic enzyme glycerol-3-phosphate dehydrogenase [NAD(+)] to synthesize sn-glycerol 3-phosphate. Second, the mitochondrial outer membrane enzyme glycerol-3-phosphate acyltransferase esterifies an acyl-group to the sn-1 position of sn-glycerol 3-phosphate to form 1-acyl-sn-glycerol 3-phosphate (lysophosphatidic acid or LPA). Third, the enzyme 1-acyl-sn-glycerol-3-phosphate acyltransferase converts LPA into phosphatidic acid (PA or 1,2-diacyl-sn-glycerol 3-phosphate) by esterifying an acyl-group to the sn-2 position of the glycerol backbone. PA is then transferred to the inner mitochondrial membrane to continue cardiolipin synthesis. Fourth, magnesium-dependent phosphatidate cytidylyltransferase catalyzes the conversion of PA into CDP-diacylglycerol. Fifth, CDP-diacylglycerol--glycerol-3-phosphate 3-phosphatidyltransferase synthesizes phosphatidylglycerophosphate (PGP). Sixth, phosphatidylglycerophosphatase and protein-tyrosine phosphatase dephosphorylates PGP to form phosphatidylglycerol (PG). Last, cardiolipin synthase catalyzes the synthesis of cardiolipin by transferring a phosphatidyl group from a second CDP-diacylglycerol to PG. It requires a divalent metal cation cofactor.

## Proteins
Glycerol-3-phosphate dehydrogenase [NAD(+)], cytoplasmic (Gpd1, P13707); Glycerol-3-phosphate dehydrogenase [NAD(+)], cytoplasmic (Gpd1, Q5DTS5); 1-Acyl-sn-glycerol-3-phosphate acyltransferase epsilon (Agpat5, Q9D1E8); 1-acyl-sn-glycerol-3-phosphate acyltransferase epsilon (Agpat5, Q8CGN6); Phosphatidate cytidylyltransferase 2 (Cds2, Q99L43); Phosphatidate cytidylyltransferase 2 (Cds2, Q6NSU1); CDP-diacylglycerol--glycerol-3-phosphate 3-phosphatidyltransferase, mitochondrial (Pgs1, Q8BHF7); CDP-diacylglycerol--glycerol-3-phosphate 3-phosphatidyltransferase, mitochondrial (Pgs1, Q8R4R7); Phosphatidylglycerophosphatase and protein-tyrosine phosphatase 1 (Ptpmt1, Q66GT5); Phosphatidylglycerophosphatase and protein-tyrosine phosphatase 1 (Ptpmt1, Q9D622); Glycerol-3-phosphate acyltransferase; Cardiolipin synthase

## Genes in the diagram
Gpam, Crls1

## Metabolites
Anteisotridecanoyl-CoA; CDP-DG(a-13:0/i-13:0); Coenzyme A; Cytidine monophosphate; Cytidine triphosphate; Dihydroxyacetone phosphate; Glycerol 3-phosphate; Hydrogen Ion; Isotridecanoyl-CoA; LysoPA(a-13:0/0:0); NAD; NADH; PA(a-13:0/i-13:0); PG(16:0/16:0); PGP(a-13:0/i-13:0); Phosphate; Pyrophosphate; Water

## Reactions among these elements
1. Dihydroxyacetone phosphate + NADH => Glycerol 3-phosphate + NAD; enzyme: Glycerol-3-phosphate dehydrogenase [NAD(+)], cytoplasmic (Gpd1)
2. Anteisotridecanoyl-CoA + Glycerol 3-phosphate => Coenzyme A + LysoPA(a-13:0/0:0); enzyme: Glycerol-3-phosphate acyltransferase
3. LysoPA(a-13:0/0:0) + Isotridecanoyl-CoA => PA(a-13:0/i-13:0) + Coenzyme A; enzyme: 1-Acyl-sn-glycerol-3-phosphate acyltransferase epsilon
4. Cytidine triphosphate + PA(a-13:0/i-13:0) => Pyrophosphate + CDP-DG(a-13:0/i-13:0); enzyme: Phosphatidate cytidylyltransferase 2
5. CDP-DG(a-13:0/i-13:0) + Glycerol 3-phosphate => PGP(a-13:0/i-13:0) + Cytidine monophosphate; enzyme: CDP-diacylglycerol--glycerol-3-phosphate 3-phosphatidyltransferase, mitochondrial

## References
PMID 3027100, PMID 3755721, PMID 3015943, PMID 1721057, PMID 16682971, PMID 16141072